# Base excision repair - Limosilactobacillus reuteri I5007
KEGG pathway lrt03410
Organism: Limosilactobacillus reuteri I5007 (Prokaryotes > Bacteria > Bacilli > Limosilactobacillus)
Projected from a reference pathway through KEGG orthologs, so not all of it need apply to this organism.
Class: Genetic Information Processing > Replication and repair

[Genes]
LRI_1759: DNA-(apurinic or apyrimidinic site) lyase / endonuclease III [K10773; EC 3.2.2.-, 4.2.99.18]
LRI_1535: uracil-DNA glycosylase [K03648; EC 3.2.2.27]
LRI_0239: 3-methyladenine DNA glycosylase [K03652; EC 3.2.2.21]
LRI_0723: formamidopyrimidine-DNA glycosylase [K10563; EC 3.2.2.23, 4.2.99.18]
LRI_0669: 3-methyladenine-DNA glycosylase I [K01246; EC 3.2.2.20]
LRI_0448: uracil-DNA glycosylase [K21929; EC 3.2.2.27]
LRI_0656: exodeoxyribonuclease III Xth [K01142; EC 3.1.11.2]
LRI_0827: exodeoxyribonuclease [K01142; EC 3.1.11.2]
LRI_0722: DNA-directed DNA polymerase I [K02335; EC 2.7.7.7]
LRI_1235: single-stranded-DNA-specific exonuclease RecJ [K07462; EC 3.1.-.-]
LRI_0530: NAD-dependent DNA ligase [K01972; EC 6.5.1.2]
